AGORA2 Bifidobacterium angulatum DSM 20098: Propanoate metabolism
Organism: Bifidobacterium angulatum DSM 20098
3 reactions and 3 genes.

reaction | equation | compartment | EC | gene rule | PMID
2-Oxobutanoate formate lyase | 2-Oxobutanoate + CoA => Formate + Propanoyl-CoA | cytosol | 2.3.1.54 | 518635.5.peg.808 | -
Phosphate acetyltransferase | phosphate + Propanoyl-CoA => CoA + Propanoyl phosphate | cytosol | 2.3.1.8 | 518635.5.peg.1134 | -
Propionate kinase | ADP + Propanoyl phosphate <=> ATP + Propionate | cytosol | 2.7.2.1 | 518635.5.peg.1133 | -